One subsystem of KBase model GCF_000016285.1, a genome-scale metabolic model of Allorhizobium ampelinum S4: 48 reactions and 44 genes.
The model file names no subsystems; reactions are grouped by the subsystem or pathway that their identifiers have in BiGG, VMH, KEGG or MetaCyc, so a group may be only a fragment of its pathway.

reaction | equation | compartment | EC | gene rule | PMID
ATP:CMP phosphotransferase | ATP + CMP + H+ <-> ADP + CDP | cytosol | 2.7.4.14, 2.7.4.25 | AVI_RS00810 | -
2'-Deoxycytidine diphosphate:oxidized-thioredoxin 2'-oxidoreductase | CDP + trdrd -> H2O + dCDP + trdox | cytosol | 1.17.4.1 | AVI_RS27275 and AVI_RS27285 and AVI_RS27280 | -
ATP:dCDP phosphotransferase | ATP + dCDP <-> ADP + dCTP | cytosol | 2.7.4.6 | AVI_RS06085 | -
dCTP aminohydrolase | H2O + H+ + dCTP -> NH3 + dUTP | cytosol | 3.5.4.13 | AVI_RS02215 | -
ATP:dUDP phosphotransferase | ATP + dUDP <-> ADP + dUTP | cytosol | 2.7.4.6 | AVI_RS06085 | -
dUTP nucleotidohydrolase | H2O + dUTP -> PPi + 2 H+ + dUMP | cytosol | 3.6.1.19, 3.6.1.23 | AVI_RS01515 | -
ATP:deoxyuridine 5'-phosphotransferase | ATP + Deoxyuridine <-> ADP + H+ + dUMP | cytosol | 2.7.1.21 | AVI_RS12915 | -
2'-Deoxyuridine 5'-monophosphate phosphohydrolase | H2O + dUMP -> Phosphate + Deoxyuridine | cytosol | 3.1.3.5 | AVI_RS14645 or AVI_RS10475 | -
deoxyuridine:orthophosphate 2-deoxy-D-ribosyltransferase | Phosphate + Deoxyuridine <-> Uracil + deoxyribose-1-phosphate | cytosol | 2.4.2.1, 2.4.2.23, 2.4.2.3 | AVI_RS03815 and AVI_RS01095 | -
uracil hydro-lyase (adding D-ribose 5-phosphate;pseudouridine-5'-phosphate-forming) | Uracil + ribose-5-phosphate -> H2O + Pseudouridine 5'-phosphate | cytosol | 3.2.-.-, 4.2.1.70 | (AVI_RS00740 and AVI_RS02190) or (AVI_RS13985 and AVI_RS03650 and AVI_RS08815) | -
UMP:diphosphate phospho-alpha-D-ribosyltransferase | Uracil + PRPP -> PPi + H+ + UMP | cytosol | 2.4.2.9 | AVI_RS00970 and AVI_RS27700 | -
Uridine 5'-monophosphate phosphohydrolase | H2O + UMP -> Phosphate + Uridine | cytosol | 3.1.3.5 | AVI_RS14645 | -
ATP:UMP phosphotransferase | ATP + H+ + UMP -> ADP + UDP | cytosol | 2.7.4.14, 2.7.4.22, 2.7.4.4 | - | -
5,6-Dihydrouracil:NADP+ oxidoreductase | NADP + Hydrouracil <-> NADPH + H+ + Uracil | cytosol | 1.3.1.2 | AVI_RS13605 | -
thymidine:phosphate deoxy-alpha-D-ribosyltransferase | Phosphate + Thymidine <-> Thymine + deoxyribose-1-phosphate | cytosol | 2.4.2.2, 2.4.2.4 | AVI_RS01105 | -
5,6-Dihydrothymine:NADP+ oxidoreductase | NADP + Dihydrothymine <-> NADPH + H+ + Thymine | cytosol | 1.3.1.2 | AVI_RS13605 | -
5,10-Methylenetetrahydrofolate:dUMP C-methyltransferase | 5-10-Methylenetetrahydrofolate + dUMP -> dTMP + Dihydrofolate | cytosol | 2.1.1.45 | AVI_RS11130 | -
Thymidylate 5'-phosphohydrolase | H2O + dTMP -> Phosphate + Thymidine | cytosol | 3.1.3.35, 3.1.3.5 | AVI_RS14645 | -
ATP:thymidine 5'-phosphotransferase | ATP + Thymidine <-> ADP + H+ + dTMP | cytosol | 2.7.1.21 | AVI_RS12915 | -
ATP:dTMP phosphotransferase | ATP + H+ + dTMP <-> ADP + dTDP | cytosol | 2.7.4.12, 2.7.4.13, 2.7.4.9 | AVI_RS08410 | -
ATP:dTDP phosphotransferase | ATP + dTDP <-> ADP + TTP | cytosol | 2.7.4.6 | AVI_RS06085 | -
ATP:dCMP phosphotransferase | ATP + H+ + dCMP <-> ADP + dCDP | cytosol | 2.7.4.14, 2.7.4.25 | AVI_RS00810 | -
NADPH:oxidized-thioredoxin oxidoreductase | NADPH + H+ + trdox <-> NADP + trdrd | cytosol | 1.6.4.5, 1.8.1.9 | AVI_RS12395 | -
2'-Deoxyuridine 5'-diphosphate:oxidized-thioredoxin 2'-oxidoreductase | UDP + trdrd -> H2O + dUDP + trdox | cytosol | 1.17.4.1 | AVI_RS27275 and AVI_RS27285 and AVI_RS27280 | -
ATP:CDP phosphotransferase | ATP + CDP <-> ADP + CTP | cytosol | 2.7.4.6 | AVI_RS06085 | -
UTP:ammonia ligase(ADP-forming) | ATP + NH3 + UTP <-> ADP + Phosphate + CTP + 2 H+ | cytosol | 6.3.4.2 | AVI_RS08725 | -
CTP aminohydrolase | H2O + CTP + H+ -> NH3 + UTP | cytosol | 3.5.4.13 | AVI_RS02215 | -
UTP:L-glutamine amido-ligase (ADP-forming) | H2O + ATP + L-Glutamine + UTP -> ADP + Phosphate + L-Glutamate + CTP + 2 H+ | cytosol | 6.3.4.2 | AVI_RS08725 | -
ATP:UDP phosphotransferase | ATP + UDP <-> ADP + UTP | cytosol | 2.7.4.6 | AVI_RS06085 | -
2'-Deoxycytidine 5'-monophosphate phosphohydrolase | H2O + dCMP -> Phosphate + Deoxycytidine | cytosol | 3.1.3.-, 3.1.3.5 | AVI_RS14645 | -
Deoxycytidine aminohydrolase | H2O + H+ + Deoxycytidine -> NH3 + Deoxyuridine | cytosol | 3.5.4.14, 3.5.4.5 | AVI_RS01090 | -
Cytosine aminohydrolase | H2O + H+ + Cytosine -> NH3 + Uracil | cytosol | 3.5.4.1 | AVI_RS19125 and AVI_RS08205 and AVI_RS08200 and AVI_RS14065 and AVI_RS18565 | -
Orotidine-5'-phosphate:diphosphate phospho-alpha-D-ribosyl-transferase | PRPP + Orotate -> PPi + H+ + Orotidylic acid | cytosol | 2.4.2.10 | AVI_RS04750 and AVI_RS02145 | -
orotidine-5'-phosphate carboxy-lyase (UMP-forming) | H+ + Orotidylic acid -> CO2 + UMP | cytosol | 4.1.1.23 | AVI_RS07045 and AVI_RS01430 | -
(S)-Dihydroorotate amidohydrolase | H2O + S-Dihydroorotate <-> H+ + N-Carbamoyl-L-aspartate | cytosol | 3.5.2.3 | AVI_RS06885 and AVI_RS02135 | -
2',3'-Cyclic CMP 3'-nucleotidohydrolase | H2O + 2',3'-Cyclic CMP -> H+ + 3'-CMP | cytosol | 3.1.4.16 | AVI_RS09775 | -
Cytidine-5'-monophosphate phosphohydrolase | H2O + CMP -> Phosphate + Cytidine | cytosol | 3.1.3.5, 3.1.3.91 | AVI_RS14645 | -
ITP:cytidine 5'-phosphotransferase | ITP + Cytidine <-> CMP + H+ + IDP | cytosol | 2.7.1.48 | AVI_RS00810 | -
Cytidine aminohydrolase | H2O + H+ + Cytidine -> NH3 + Uridine | cytosol | 3.5.4.5 | AVI_RS01090 | -
2',3'-Cyclic UMP 3'-nucleotidohydrolase | H2O + 2',3'-Cyclic UMP -> H+ + 3'-UMP | cytosol | 3.1.4.16 | AVI_RS09775 | -
5-Methylcytosine aminohydrolase | H2O + H+ + 5-Methylcytosine -> NH3 + Thymine | cytosol | 3.5.4.1 | AVI_RS19125 and AVI_RS08205 and AVI_RS08200 and AVI_RS14065 and AVI_RS18565 | -
P1,P4-bis(5'-uridyl)-tetraphosphate uridylohydrolase | H2O + UppppU -> UTP + H+ + UMP | cytosol | 3.6.1.17 | AVI_RS09955 | -
hydrogen-carbonate:L-glutamine amido-ligase (ADP-forming, carbamate-phosphorylating) | H2O + 2 ATP + L-Glutamine + H2CO3 -> 2 ADP + Phosphate + L-Glutamate + 2 H+ + Carbamoylphosphate | cytosol | 6.3.5.5 | AVI_RS12305 and AVI_RS12340 | -
Carbamoyl-phosphate:L-aspartate carbamoyltransferase | L-Aspartate + Carbamoylphosphate -> Phosphate + H+ + N-Carbamoyl-L-aspartate | cytosol | 2.1.3.2 | AVI_RS06890 | -
5,6-Dihydrouracil amidohydrolase | H2O + Hydrouracil -> H+ + 3-Ureidopropanoate | cytosol | 3.5.2.2 | AVI_RS13635 | -
N-Carbamoyl-beta-alanine amidohydrolase | H2O + 2 H+ + 3-Ureidopropanoate -> CO2 + NH3 + beta-Alanine | cytosol | 3.5.1.6 | AVI_RS13625 | -
5,6-Dihydrothymine amidohydrolase | H2O + Dihydrothymine -> H+ + 3-Ureidoisobutyrate | cytosol | 3.5.2.2 | AVI_RS13635 | -
3-Ureidoisobutyrate amidohydrolase | H2O + 2 H+ + 3-Ureidoisobutyrate -> CO2 + NH3 + 3-Aminoisobutanoate | cytosol | 3.5.1.6 | AVI_RS13625 | -

Genes: AVI_RS00810, AVI_RS06085, AVI_RS13625, AVI_RS14645, AVI_RS07045, AVI_RS01430, AVI_RS19125, AVI_RS08205, AVI_RS08200, AVI_RS14065, AVI_RS18565, AVI_RS04750, AVI_RS02145, AVI_RS06885, AVI_RS02135, AVI_RS09775, AVI_RS01105, AVI_RS12915, AVI_RS00740, AVI_RS02190, AVI_RS13985, AVI_RS03650, AVI_RS08815, AVI_RS00970, AVI_RS27700, AVI_RS08725, AVI_RS06890, AVI_RS09955, AVI_RS02215, AVI_RS12305, AVI_RS12340, AVI_RS01090, AVI_RS13635, AVI_RS13605, AVI_RS27275, AVI_RS27285, AVI_RS27280, AVI_RS10475, AVI_RS03815, AVI_RS01095, AVI_RS01515, AVI_RS08410, AVI_RS12395, AVI_RS11130

Subsystem: Pyrimidine metabolism